Alanine, aspartate and glutamate metabolism in Bacillus cereus (strain B4264)
Subsystem of Path2Models BMID000000141991, a genome-scale metabolic model of Bacillus cereus (strain B4264). It holds 32 reactions and 72 genes.
The model assigns no subsystems; reactions are grouped by the KEGG pathway of their KEGG reaction, so a group may be only a fragment of its pathway. Arrows are two-way because the pipeline did not curate directions.

reaction | equation | compartment | EC | gene rule | PMID
MNXR55597_i: 5-phosphoribosylamine:diphosphate phospho-alpha-D-ribosyltransferase (glutamate-amidating) | H2O + L-glutamine zwitterion + 5-phosphoribosyl diphosphate <-> diphosphate(3-) + 5-phosphonato-D-ribosylaminium(1-) + L-glutamate | intracellular | 2.4.2.14 | BCB4264_A0341 or MetaCyc_GI1K_343_MONOMER | -
MNXR33037_i: hydrogen-carbonate:L-glutamine amido-ligase (ADP-forming, carbamate-phosphorylating) | H2O + 2 ATP + L-glutamine zwitterion + bicarbonate <-> 2 H(+) + carbamoyl phosphate(2-) + 2 ADP + L-glutamate + phosphate | intracellular | 6.3.5.5 | BCB4264_A3984 or BCB4264_A3985 or MetaCyc_GI1K_3954_MONOMER or MetaCyc_GI1K_3953_MONOMER | -
MNXR856_i: carbamoyl-phosphate:L-aspartate carbamoyltransferase | H(+) + N-carbamoyl-L-aspartate(2-) + phosphate <-> carbamoyl phosphate(2-) + L-aspartate(1-) | intracellular | 2.1.3.2 | BCB4264_A3987 or MetaCyc_GI1K_3956_MONOMER | -
MNXR54990_i: IMP:L-aspartate ligase (GDP-forming) | H(+) + IMP(2-) + L-aspartate(1-) + GTP <-> 2 H(+) + GDP(2-) + N(6)-(1,2-dicarboxylatoethyl)-AMP(4-) + phosphate | intracellular | 6.3.4.4 | BCB4264_A5594 or MetaCyc_GI1K_5543_MONOMER | -
MNXR514_i: N6-(1,2-dicarboxyethyl)AMP AMP-lyase (fumarate-forming) | AMP + fumarate(2-) <-> N(6)-(1,2-dicarboxylatoethyl)-AMP(4-) | intracellular | 4.3.2.2 | BCB4264_A0336 or MetaCyc_GI1K_338_MONOMER | -
MNXR844_i: L-aspartate:ammonia ligase (AMP-forming) | H(+) + diphosphate(3-) + AMP + L-asparagine zwitterion <-> NH4(+) + ATP + L-aspartate(1-) | intracellular | 6.3.1.1, 6.3.5.4 | BCB4264_A1819 or BCB4264_A1207 or BCB4264_A1551 or BCB4264_A1767 or BCB4264_A2233 or BCB4264_A3116 or MetaCyc_GI1K_1200_MONOMER or MetaCyc_GI1K_1751_MONOMER or MetaCyc_GI1K_1803_MONOMER or MetaCyc_GI1K_2215_MONOMER | -
MNXR33036_i: L-aspartate:L-glutamine amido-ligase (AMP-forming) | H2O + ATP + L-glutamine zwitterion + L-aspartate(1-) <-> H(+) + diphosphate(3-) + AMP + L-asparagine zwitterion + L-glutamate | intracellular | 6.3.5.4 | BCB4264_A1207 or BCB4264_A1767 or BCB4264_A2233 or BCB4264_A1551 or BCB4264_A1819 or BCB4264_A3116 or BCB4264_A0535 or MetaCyc_GI1K_1200_MONOMER or MetaCyc_GI1K_1751_MONOMER or MetaCyc_GI1K_2215_MONOMER | -
MNXR842_i: L-Asparagine amidohydrolase | NH4(+) + L-aspartate(1-) <-> L-asparagine zwitterion + H2O | intracellular | 3.5.1.1, 3.5.1.38, 3.5.5.4 | BCB4264_A1551 or BCB4264_A3116 or BCB4264_A1207 or BCB4264_A1767 or BCB4264_A1819 or BCB4264_A2233 or MetaCyc_GI1K_1538_MONOMER or MetaCyc_GI1K_3090_MONOMER | -
MNXR32641_i: L-Aspartate:2-oxoglutarate aminotransferase | oxaloacetate + L-glutamate <-> 2-oxoglutarate + L-aspartate(1-) | intracellular | 2.6.1.1 | BCB4264_A1601 or MetaCyc_GI1K_2891_MONOMER or MetaCyc_GI1K_1588_MONOMER | -
MNXR31609_i: L-Glutamate:NADP+ oxidoreductase (transaminating) | H(+) + 2-oxoglutarate + L-glutamine zwitterion + NADPH <-> NADP(+) + 2 L-glutamate | intracellular | 1.4.1.13 | BCB4264_A0535 or BCB4264_A1546 or BCB4264_A1601 or BCB4264_A1207 or BCB4264_A1767 or BCB4264_A2233 or MetaCyc_GI1K_532_MONOMER | -
MNXR31608_i: L-glutamate:NAD+ oxidoreductase (transaminating) | H(+) + NADH(2-) + 2-oxoglutarate + L-glutamine zwitterion <-> NAD(+) + 2 L-glutamate | intracellular | 1.4.1.14 | BCB4264_A0535 or BCB4264_A1546 or BCB4264_A1601 or BCB4264_A1207 or BCB4264_A1767 or BCB4264_A2233 or MetaCyc_GI1K_532_MONOMER | -
MNXR32818_i: L-glutamate:NAD+ oxidoreductase (deaminating) | H2O + NAD(+) + L-glutamate <-> H(+) + NADH(2-) + NH4(+) + 2-oxoglutarate | intracellular | 1.4.1.2, 1.4.1.3, 1.4.1.4 | BCB4264_A1546 or BCB4264_A0535 or BCB4264_A1601 or MetaCyc_GI1K_1533_MONOMER | -
MNXR30569_i: 4-aminobutanoate:2-oxoglutarate aminotransferase | 4-oxobutanoate + L-glutamate <-> 4-aminobutanoate + 2-oxoglutarate | intracellular | 2.6.1.19 | BCB4264_A0371 or MetaCyc_GI1K_372_MONOMER | -
MNXR22781_i: 4-aminobutyrate transaminase (pyruvate dependent) | 4-oxobutanoate + L-alanine zwitterion <-> 4-aminobutanoate + pyruvate | intracellular | 2.6.1.-, 2.6.1.96 | BCB4264_A0371 | -
MNXR621_i: L-Alanine:NAD+ oxidoreductase (deaminating) | H2O + L-alanine zwitterion + NAD(+) <-> H(+) + NADH(2-) + NH4(+) + pyruvate | intracellular | 1.4.1.1 | BCB4264_A0630 or BCB4264_A4731 or MetaCyc_GI1K_628_MONOMER or MetaCyc_GI1K_4687_MONOMER | -
MNXR4909_i: Succinate-semialdehyde:NAD+ oxidoreductase | 2 H(+) + NADH(2-) + succinate(2-) <-> 4-oxobutanoate + H2O + NAD(+) | intracellular | 1.2.1.16, 1.2.1.24 | BCB4264_A0373 | -
MNXR32068_i: (S)-1-pyrroline-5-carboxylate:NAD+ oxidoreductase | 2 H2O + (S)-1-pyrroline-5-carboxylate + NAD(+) <-> H(+) + NADH(2-) + L-glutamate | intracellular | 1.5.1.-, 1.5.1.12 | BCB4264_A0355 | -
MNXR32767_i: L-Glutamate:ammonia ligase (ADP-forming) | H(+) + L-glutamine zwitterion + ADP + phosphate <-> NH4(+) + ATP + L-glutamate | intracellular | 6.3.1.2 | BCB4264_A3803 or BCB4264_A0502 or BCB4264_A3142 or MetaCyc_GI1K_3774_MONOMER | -
MNXR32746_i: L-Glutamine amidohydrolase | H2O + L-glutamine zwitterion <-> NH4(+) + L-glutamate | intracellular | 1.4.1.13, 1.4.7.1, 3.5.1.2, 3.5.1.38, 4.3.3.6, 6.3.5.4, 6.3.5.5 | BCB4264_A0502 or BCB4264_A3142 or BCB4264_A3803 or MetaCyc_GI1K_15_MONOMER or MetaCyc_GI1K_532_MONOMER or MetaCyc_GI1K_3725_MONOMER or MetaCyc_GI1K_3954_MONOMER or MetaCyc_GI1K_499_MONOMER or MetaCyc_GI1K_1200_MONOMER or MetaCyc_GI1K_1751_MONOMER or MetaCyc_GI1K_2215_MONOMER or MetaCyc_GI1K_3116_MONOMER or MetaCyc_GI1K_3953_MONOMER | -
MNXR32829_i: (S)-1-pyrroline-5-carboxylate:NADP+ oxidoreductase | 2 H2O + (S)-1-pyrroline-5-carboxylate + NADP(+) <-> H(+) + NADPH + L-glutamate | intracellular | 1.5.1.12 | BCB4264_A0355 or MetaCyc_GI1K_357_MONOMER | -
MNXR37162_i: L-glutamine:D-fructose-6-phosphate isomerase (deaminating) | L-glutamine zwitterion + beta-D-fructofuranose 6-phosphate(2-) <-> 2-ammonio-2-deoxy-D-glucopyranose 6-phosphate(1-) + L-glutamate | intracellular | 2.6.1.16 | BCB4264_A0191 or BCB4264_A4163 or MetaCyc_GI1K_193_MONOMER | -
MNXR33333_i: L-Glutamate:NADP+ oxidoreductase (deaminating) | H2O + NADP(+) + L-glutamate <-> H(+) + NH4(+) + 2-oxoglutarate + NADPH | intracellular | 1.4.1.13, 1.4.1.2, 1.4.1.3, 1.4.1.4 | BCB4264_A0535 or BCB4264_A1546 or BCB4264_A1601 or MetaCyc_GI1K_532_MONOMER | -
MNXR32635_i: L-Alanine:2-oxoglutarate aminotransferase | pyruvate + L-glutamate <-> 2-oxoglutarate + L-alanine zwitterion | intracellular | 2.6.1.2 | BCB4264_A0630 or BCB4264_A4731 or BCB4264_A1601 | -
MNXR574_i: L-Alanine:glyoxylate aminotransferase | pyruvate + glycine <-> L-alanine zwitterion + glyoxylate | intracellular | 2.6.1.44 | BCB4264_A0630 or BCB4264_A4731 | -
MNXR14595_i: L-alanine:oxaloacetate aminotransferase | pyruvate + L-aspartate(1-) <-> L-alanine zwitterion + oxaloacetate | intracellular | 2.6.1.12 | BCB4264_A0630 or BCB4264_A4731 | -
MNXR863_i: L-Aspartic acid:oxygen oxidoreductase (deaminating) | H2O + dioxygen + L-aspartate(1-) <-> NH4(+) + hydrogen peroxide + oxaloacetate | intracellular | 1.4.3.15, 1.4.3.16, 1.4.3.2 | BCB4264_A4548 | -
MNXR869_i: L-Aspartate ammonia-lyase | NH4(+) + fumarate(2-) <-> L-aspartate(1-) | intracellular | 3.5.1.38, 4.3.1.1 | BCB4264_A0647 or BCB4264_A1811 or BCB4264_A3115 or MetaCyc_GI1K_645_MONOMER or MetaCyc_GI1K_1795_MONOMER or MetaCyc_GI1K_3089_MONOMER | -
MNXR6487_i: aspartate racemase | D-aspartate(1-) <-> L-aspartate(1-) | intracellular | 5.1.1.13 | BCB4264_A2205 or BCB4264_A2663 or BCB4264_A4865 or MetaCyc_GI1K_2187_MONOMER or MetaCyc_GI1K_2639_MONOMER or MetaCyc_GI1K_4821_MONOMER | -
MNXR783_i: L-Citrulline:L-aspartate ligase (AMP-forming) | H(+) + diphosphate(3-) + AMP + (N(omega)-L-arginino)succinate(1-) <-> L-citrulline zwitterion + ATP + L-aspartate(1-) | intracellular | 6.3.4.5 | BCB4264_A4738 or MetaCyc_GI1K_4694_MONOMER | -
MNXR6370_i: Carbon-dioxide:ammonia ligase (ADP-forming,carbamate-phosphorylating) | 3 H(+) + carbamoyl phosphate(2-) + 2 ADP + phosphate <-> CO(2) + NH4(+) + H2O + 2 ATP | intracellular | 6.3.4.16 | BCB4264_A0423 or MetaCyc_GI1K_3954_MONOMER | -
MNXR4910_i: Succinate-semialdehyde:NADP+ oxidoreductase | 2 H(+) + succinate(2-) + NADPH <-> 4-oxobutanoate + H2O + NADP(+) | intracellular | 1.2.1.16, 1.2.1.79 | BCB4264_A0373 or MetaCyc_GI1K_374_MONOMER | -
MNXR782_i: 2-(Nomega-L-arginino)succinate arginine-lyase (fumarate-forming) | L-argininium(1+) + fumarate(2-) <-> (N(omega)-L-arginino)succinate(1-) | intracellular | 4.3.2.1 | BCB4264_A3657 or BCB4264_A4737 or MetaCyc_GI1K_3628_MONOMER or MetaCyc_GI1K_4693_MONOMER | -

Genes: BCB4264_A0341, MetaCyc_GI1K_343_MONOMER, BCB4264_A0336, MetaCyc_GI1K_338_MONOMER, BCB4264_A5594, MetaCyc_GI1K_5543_MONOMER, BCB4264_A3984, BCB4264_A3985, MetaCyc_GI1K_3954_MONOMER, MetaCyc_GI1K_3953_MONOMER, BCB4264_A3987, MetaCyc_GI1K_3956_MONOMER, BCB4264_A1819, BCB4264_A1207, BCB4264_A1551, BCB4264_A1767, BCB4264_A2233, BCB4264_A3116, MetaCyc_GI1K_1200_MONOMER, MetaCyc_GI1K_1751_MONOMER, MetaCyc_GI1K_1803_MONOMER, MetaCyc_GI1K_2215_MONOMER, BCB4264_A0535, MetaCyc_GI1K_1538_MONOMER, MetaCyc_GI1K_3090_MONOMER, BCB4264_A2205, BCB4264_A2663, BCB4264_A4865, MetaCyc_GI1K_2187_MONOMER, MetaCyc_GI1K_2639_MONOMER, MetaCyc_GI1K_4821_MONOMER, BCB4264_A4548, BCB4264_A1601, MetaCyc_GI1K_2891_MONOMER, MetaCyc_GI1K_1588_MONOMER, BCB4264_A4738, MetaCyc_GI1K_4694_MONOMER, BCB4264_A0647, BCB4264_A1811, BCB4264_A3115, MetaCyc_GI1K_645_MONOMER, MetaCyc_GI1K_1795_MONOMER, MetaCyc_GI1K_3089_MONOMER, BCB4264_A3657, BCB4264_A4737, MetaCyc_GI1K_3628_MONOMER, MetaCyc_GI1K_4693_MONOMER, BCB4264_A0630, BCB4264_A4731, MetaCyc_GI1K_628_MONOMER, MetaCyc_GI1K_4687_MONOMER, BCB4264_A0373, MetaCyc_GI1K_374_MONOMER, BCB4264_A1546, MetaCyc_GI1K_532_MONOMER, MetaCyc_GI1K_1533_MONOMER, BCB4264_A0371, MetaCyc_GI1K_372_MONOMER, BCB4264_A3803, BCB4264_A0502, BCB4264_A3142, MetaCyc_GI1K_3774_MONOMER, MetaCyc_GI1K_15_MONOMER, MetaCyc_GI1K_3725_MONOMER, MetaCyc_GI1K_499_MONOMER, MetaCyc_GI1K_3116_MONOMER, BCB4264_A0355, MetaCyc_GI1K_357_MONOMER, BCB4264_A0191, BCB4264_A4163, MetaCyc_GI1K_193_MONOMER, BCB4264_A0423